6-gingerol analog biosynthesis (engineered) in an organism or community that the file does not name
Subsystem of GCA_000012845.1 (dienerlab/2026_strain_course), a genome-scale metabolic model of an organism or community that the file does not name. It holds 39 reactions and 5 genes.

1. Butanoate:CoA ligase (AMP-forming) (rxn00873_c0), EC 6.2.1.2, 6.2.1.3
   ATP + CoA + Butyrate -> H+ + AMP + PPi + Butyryl-CoA  (cytosol)
   Genes: CP000140_1_2286 or CP000140_1_2777 or CP000140_1_2794

2. Palmitate:CoA ligase (AMP-forming) (rxn00947_c0), EC 6.2.1.2, 6.2.1.3
   ATP + CoA + Palmitate -> H+ + AMP + PPi + Palmitoyl-CoA  (cytosol)
   Genes: CP000140_1_2286 or CP000140_1_2777 or CP000140_1_2794

3. acyl-CoA oxidase (hexadecanoyl-CoA), peroxisomal (rxn09476_c0), EC 1.3.3.6
   O2 + Palmitoyl-CoA -> H2O2 + (2E)-Hexadecenoyl-CoA  (cytosol)
   Genes: CP000140_1_2620

4. Ferulate:CoA ligase (AMP-forming) (rxn01571_c0), EC 6.2.1.34
   ATP + CoA + Ferulate -> H+ + AMP + PPi + Feruloyl-CoA  (cytosol)
   Genes: CP000140_1_1835 or CP000140_1_2794

5. FACOAL140(ISO) (rxn05247_c0), EC 6.2.1.2, 6.2.1.3
   ATP + CoA + fa1 -> AMP + PPi + fa1coa  (cytosol)
   Genes: CP000140_1_2286 or CP000140_1_2777 or CP000140_1_2794

6. FACOAL150(anteiso) (rxn05248_c0), EC 6.2.1.2, 6.2.1.3
   ATP + CoA + fa4 -> AMP + PPi + fa4coa  (cytosol)
   Genes: CP000140_1_2286 or CP000140_1_2777 or CP000140_1_2794

7. FACOAL150(ISO) (rxn05249_c0), EC 6.2.1.2, 6.2.1.3
   ATP + CoA + fa3 -> AMP + PPi + fa3coa  (cytosol)
   Genes: CP000140_1_2286 or CP000140_1_2777 or CP000140_1_2794

8. FACOAL160(ISO) (rxn05250_c0), EC 6.2.1.2, 6.2.1.3
   ATP + CoA + fa6 -> AMP + PPi + fa6coa  (cytosol)
   Genes: CP000140_1_2286 or CP000140_1_2777 or CP000140_1_2794

9. FACOAL170(anteiso) (rxn05251_c0), EC 6.2.1.2, 6.2.1.3
   ATP + CoA + fa12 -> AMP + PPi + fa12coa  (cytosol)
   Genes: CP000140_1_2286 or CP000140_1_2777 or CP000140_1_2794

10. FACOAL170(ISO) (rxn05252_c0), EC 6.2.1.2, 6.2.1.3
   ATP + CoA + fa11 -> AMP + PPi + fa11coa  (cytosol)
   Genes: CP000140_1_2286 or CP000140_1_2777 or CP000140_1_2794

11. acyl-coenzyme A ligase (rxn05736_c0), EC 6.2.1.2, 6.2.1.3
   ATP + CoA + Myristic acid -> H+ + AMP + PPi + Myristoyl-CoA  (cytosol)
   Genes: CP000140_1_2286 or CP000140_1_2777 or CP000140_1_2794

12. acyl-CoA oxidase (rxn09477_c0), EC 1.3.3.6
   O2 + Myristoyl-CoA -> H2O2 + (2E)-Tetradecenoyl-CoA  (cytosol)
   Genes: CP000140_1_2620

13. fatty-acid-CoA ligase (decanoate transport via vectoral Co-A coupling) (rxn08448_c0), EC 6.2.1.2, 6.2.1.3
   ATP [cytosol] + CoA [cytosol] + H+ [extracellular space] + Decanoate [extracellular space] -> 2 H+ [cytosol] + AMP [cytosol] + PPi [cytosol] + Decanoyl-CoA [cytosol]
   Genes: CP000140_1_2286 or CP000140_1_2777 or CP000140_1_2794

14. acyl-CoA oxidase (decanoyl-CoA), peroxisomal (rxn09479_c0), EC 1.3.3.6
   O2 + Decanoyl-CoA -> H2O2 + (2E)-Decenoyl-CoA  (cytosol)
   Genes: CP000140_1_2620

15. fatty-acid-CoA ligase (dodecanoate transport via vectoral Co-A coupling) (rxn08449_c0), EC 6.2.1.2, 6.2.1.3
   ATP [cytosol] + CoA [cytosol] + H+ [extracellular space] + ddca [extracellular space] -> 2 H+ [cytosol] + AMP [cytosol] + PPi [cytosol] + Lauroyl-CoA [cytosol]
   Genes: CP000140_1_2286 or CP000140_1_2777 or CP000140_1_2794

16. acyl-CoA oxidase (dodecanoyl-CoA), peroxisomal (rxn09478_c0), EC 1.3.3.6
   O2 + Lauroyl-CoA -> H2O2 + (2E)-Dodecenoyl-CoA  (cytosol)
   Genes: CP000140_1_2620

17. fatty-acid-CoA ligase (tetradecanoate transport via vectoral Co-A coupling) (rxn08450_c0), EC 6.2.1.2, 6.2.1.3
   ATP [cytosol] + CoA [cytosol] + H+ [extracellular space] + Myristic acid [extracellular space] -> 2 H+ [cytosol] + AMP [cytosol] + PPi [cytosol] + Myristoyl-CoA [cytosol]
   Genes: CP000140_1_2286 or CP000140_1_2777 or CP000140_1_2794

18. fatty-acid-CoA ligase (tetradecenoate transport via vectoral Co-A coupling) (rxn08451_c0), EC 6.2.1.2, 6.2.1.3
   ATP [cytosol] + CoA [cytosol] + H+ [extracellular space] + tetradecenoate [extracellular space] -> H+ [cytosol] + AMP [cytosol] + PPi [cytosol] + Tetradecenoyl-CoA [cytosol]
   Genes: CP000140_1_2286 or CP000140_1_2777 or CP000140_1_2794

19. fatty-acid-CoA ligase (hexadecanoate transport via vectoral Co-A coupling) (rxn08452_c0), EC 6.2.1.2, 6.2.1.3
   ATP [cytosol] + CoA [cytosol] + H+ [extracellular space] + Palmitate [extracellular space] -> 2 H+ [cytosol] + AMP [cytosol] + PPi [cytosol] + Palmitoyl-CoA [cytosol]
   Genes: CP000140_1_2286 or CP000140_1_2777 or CP000140_1_2794

20. fatty-acid-CoA ligase (hexadecenoate transport via vectoral Co-A coupling) (rxn08453_c0), EC 6.2.1.2, 6.2.1.3
   ATP [cytosol] + CoA [cytosol] + H+ [extracellular space] + hexadecenoate [extracellular space] -> H+ [cytosol] + AMP [cytosol] + PPi [cytosol] + Hexadecenoyl-CoA [cytosol]
   Genes: CP000140_1_2286 or CP000140_1_2777 or CP000140_1_2794

21. fatty-acid-CoA ligase (octadecanoate transport via vectoral Co-A coupling) (rxn08454_c0), EC 6.2.1.2, 6.2.1.3
   ATP [cytosol] + CoA [cytosol] + H+ [extracellular space] + ocdca [extracellular space] -> 2 H+ [cytosol] + AMP [cytosol] + PPi [cytosol] + strcoa [cytosol]
   Genes: CP000140_1_2286 or CP000140_1_2777 or CP000140_1_2794

22. acyl-CoA oxidase (octadecanoyl-CoA), peroxisomal (rxn09475_c0), EC 1.3.3.6
   H+ + O2 + strcoa -> H2O2 + (2E)-Octadecenoyl-CoA  (cytosol)
   Genes: CP000140_1_2620

23. fatty-acid-CoA ligase (octadecenoate transport via vectoral Co-A coupling) (rxn08455_c0), EC 6.2.1.2, 6.2.1.3
   ATP [cytosol] + CoA [cytosol] + H+ [extracellular space] + octadecenoate [extracellular space] -> H+ [cytosol] + AMP [cytosol] + PPi [cytosol] + Octadecenoyl-CoA [cytosol]
   Genes: CP000140_1_2286 or CP000140_1_2777 or CP000140_1_2794

24. fatty-acid-CoA ligase (hexanoate transport via vectoral Co-A coupling) (rxn08456_c0), EC 6.2.1.2, 6.2.1.3
   ATP [cytosol] + CoA [cytosol] + H+ [extracellular space] + Hexanoate [extracellular space] -> 2 H+ [cytosol] + AMP [cytosol] + PPi [cytosol] + Hexanoyl-CoA [cytosol]
   Genes: CP000140_1_2286 or CP000140_1_2777 or CP000140_1_2794

25. fatty-acid-CoA ligase (octanoate transport via vectoral Co-A coupling) (rxn08457_c0), EC 6.2.1.2, 6.2.1.3
   ATP [cytosol] + CoA [cytosol] + H+ [extracellular space] + octanoate [extracellular space] -> 2 H+ [cytosol] + AMP [cytosol] + PPi [cytosol] + Octanoyl-CoA [cytosol]
   Genes: CP000140_1_2286 or CP000140_1_2777 or CP000140_1_2794

26. octanoyl-CoA ligase (rxn09444_c0), EC 6.2.1.2, 6.2.1.3
   ATP + CoA + octanoate -> H+ + AMP + PPi + Octanoyl-CoA  (cytosol)
   Genes: CP000140_1_2286 or CP000140_1_2777 or CP000140_1_2794

27. fatty-acid--CoA ligase (octadecynoate) (rxn09447_c0), EC 6.2.1.2, 6.2.1.3
   ATP + CoA + octadecynoate -> AMP + PPi + Octadecynoyl-CoA  (cytosol)
   Genes: CP000140_1_2286 or CP000140_1_2777 or CP000140_1_2794

28. acyl-coenzyme A ligase (rxn09449_c0), EC 6.2.1.2, 6.2.1.3
   ATP + CoA + ocdca -> H+ + AMP + PPi + strcoa  (cytosol)
   Genes: CP000140_1_2286 or CP000140_1_2777 or CP000140_1_2794

29. acyl-coenzyme A ligase (rxn09452_c0), EC 6.2.1.2, 6.2.1.3
   ATP + CoA + ddca -> H+ + AMP + PPi + Lauroyl-CoA  (cytosol)
   Genes: CP000140_1_2286 or CP000140_1_2777 or CP000140_1_2794

30. fatty-acid--CoA ligase (decanoate), peroxisomal (rxn09453_c0), EC 6.2.1.2, 6.2.1.3
   ATP + CoA + Decanoate -> H+ + AMP + PPi + Decanoyl-CoA  (cytosol)
   Genes: CP000140_1_2286 or CP000140_1_2777 or CP000140_1_2794

31. fatty-acid--CoA ligase (Iso-C16:1) (rxn10019_c0), EC 6.2.1.2, 6.2.1.3
   ATP + CoA + Fatty acid (Iso-C16:1) <-> H+ + AMP + PPi + Iso-C16:1 CoA  (cytosol)
   Genes: CP000140_1_2286 or CP000140_1_2777 or CP000140_1_2794

32. fatty-acid--CoA ligase (anteiso-C17:1) (rxn10020_c0), EC 6.2.1.2, 6.2.1.3
   ATP + CoA + Fatty acid (Anteiso-C17:1) <-> H+ + AMP + PPi + Anteiso-C17:1 CoA  (cytosol)
   Genes: CP000140_1_2286 or CP000140_1_2777 or CP000140_1_2794

33. fatty-acid--CoA ligase (Iso-C17:1) (rxn10021_c0), EC 6.2.1.2, 6.2.1.3
   ATP + CoA + Fatty acid (Iso-C17:1) <-> H+ + AMP + PPi + Iso-C17:1 CoA  (cytosol)
   Genes: CP000140_1_2286 or CP000140_1_2777 or CP000140_1_2794

34. fatty-acid--CoA ligase (Iso-C14:0) (rxn10404_c0), EC 6.2.1.2, 6.2.1.3
   ATP + CoA + fa1 -> AMP + PPi + Iso-C14:0 CoA  (cytosol)
   Genes: CP000140_1_2286 or CP000140_1_2777 or CP000140_1_2794

35. fatty-acid--CoA ligase (anteiso-C15:0) (rxn10405_c0), EC 6.2.1.2, 6.2.1.3
   ATP + CoA + fa4 -> AMP + PPi + Anteiso-C15:0 CoA  (cytosol)
   Genes: CP000140_1_2286 or CP000140_1_2777 or CP000140_1_2794

36. fatty-acid--CoA ligase (Iso-C15:0) (rxn10406_c0), EC 6.2.1.2, 6.2.1.3
   ATP + CoA + fa3 -> AMP + PPi + Iso-C15:0 CoA  (cytosol)
   Genes: CP000140_1_2286 or CP000140_1_2777 or CP000140_1_2794

37. fatty-acid--CoA ligase (Iso-C16:0) (rxn10407_c0), EC 6.2.1.2, 6.2.1.3
   ATP + CoA + fa6 -> AMP + PPi + Iso-C16:0 CoA  (cytosol)
   Genes: CP000140_1_2286 or CP000140_1_2777 or CP000140_1_2794

38. fatty-acid--CoA ligase (Iso-C17:0) (rxn10409_c0), EC 6.2.1.2, 6.2.1.3
   ATP + CoA + fa11 -> AMP + PPi + Iso-C17:0 CoA  (cytosol)
   Genes: CP000140_1_2286 or CP000140_1_2777 or CP000140_1_2794

39. acyl coa transferase (c18:1(c9)) (rxn12282_c0), EC 6.2.1.2, 6.2.1.3
   ATP + CoA + Oleate -> H+ + AMP + PPi + cis-octadec-9-enoyl-coa  (cytosol)
   Genes: CP000140_1_2286 or CP000140_1_2777 or CP000140_1_2794